One subsystem of EMBL GEMs Barnesiella intestinihominis YIT 11860, a genome-scale metabolic model of Barnesiella intestinihominis YIT 11860: 8 reactions and 10 genes.
The model file names no subsystems; reactions are grouped by the subsystem or pathway that their identifiers have in BiGG, VMH, KEGG or MetaCyc, so a group may be only a fragment of its pathway.

1. Alanine racemase, EC 5.1.1.1
   L-Alanine ⇌ D-Alanine  (cytosol)
   Genes: HMPREF9448_RS02920

2. L-alanine transaminase, EC 2.6.1.2
   2-Oxoglutarate + L-Alanine ⇌ L-Glutamate + Pyruvate  (cytosol)
   Genes: HMPREF9448_RS06475 or HMPREF9448_RS07745

3. Aspartate transaminase, EC 2.6.1.1
   2-Oxoglutarate + L-Aspartate ⇌ L-Glutamate + Oxaloacetate  (cytosol)
   Genes: HMPREF9448_RS03900 or HMPREF9448_RS05015 or HMPREF9448_RS06475 or HMPREF9448_RS07745 or HMPREF9448_RS07875

4. E L-alanine-alpha-keto acid aminotransferase, EC 2.6.1.12
   L-Alanine + Oxaloacetate ⇌ L-Aspartate + Pyruvate  (cytosol)
   Genes: HMPREF9448_RS05015

5. Asparagine synthase (glutamine-hydrolysing), EC 6.3.5.4
   L-Aspartate + ATP + L-Glutamine + H2O → AMP + L-Asparagine + L-Glutamate + H+ + Diphosphate  (cytosol)
   Genes: HMPREF9448_RS07865 or HMPREF9448_RS12125

6. L-asparaginase, EC 3.5.1.38
   L-Asparagine + H2O → L-Aspartate + Ammonium  (cytosol)
   Genes: HMPREF9448_RS04025

7. Asparagine synthetase, EC 6.3.1.1
   L-Aspartate + ATP + Ammonium → AMP + L-Asparagine + H+ + Diphosphate  (cytosol)
   Genes: asnA

8. L-asparaginase, EC 3.5.1.38
   L-Asparagine + H2O → L-Aspartate + Ammonium  (periplasm)
   Genes: HMPREF9448_RS04025

Genes: HMPREF9448_RS02920, HMPREF9448_RS06475, HMPREF9448_RS07745, HMPREF9448_RS04025, HMPREF9448_RS07865, HMPREF9448_RS12125, asnA, HMPREF9448_RS03900, HMPREF9448_RS05015, HMPREF9448_RS07875

Subsystem: Alanine and Aspartate Metabolism